C. militaris model reconstucted from yeast model (sysbiomics/Cordyceps_militaris-GEM): Reactions with no subsystem (part 9 of 10)
Organism: an organism or community that the file does not name
1431 reactions and 746 genes.

1106. inorganic diphosphatase, EC 3.6.1.1
   diphosphate + H2O => H+ + 2 phosphate  (cytoplasm)
   Genes: CCM_06284 or CCM_08573
   Note: Included by getModelFromHomology

1107. isoleucyl-tRNA synthetase, EC 6.1.1.5
   ATP + L-isoleucine + tRNA(Ile) => AMP + diphosphate + Ile-tRNA(Ile)  (cytoplasm)
   Genes: CCM_04746 or CCM_07464
   Note: Included by getModelFromHomology

1108. kynureninase, EC 3.7.1.3
   H2O + L-kynurenine => anthranilate + H+ + L-alanine  (cytoplasm)
   Genes: CCM_02834
   Note: Included by getModelFromHomology

1109. L-allo-threonine aldolase, EC 4.1.2.48
   L-allothreonine => acetaldehyde + L-glycine  (cytoplasm)
   Genes: CCM_08747 or CCM_09574
   Note: Included by getModelFromHomology

1110. L-sorbitol dehydrogenase (L-sorbose-producing), EC 1.1.1.14
   L-glucitol + NAD => H+ + L-sorbose + NADH  (cytoplasm)
   Genes: CCM_05393 or CCM_06561 or CCM_09082 or CCM_03621 or CCM_06993
   Note: Included by getModelFromHomology

1111. leucyl-tRNA synthetase, EC 6.1.1.4
   ATP + L-leucine + tRNA(Leu) => AMP + diphosphate + Leu-tRNA(Leu)  (cytoplasm)
   Genes: CCM_00227 or CCM_05622
   Note: Included by getModelFromHomology

1112. leukotriene A4 hydrolase, EC 3.3.2.6
   H2O + leukotriene A4 <=> (5S,6S)-di-HETE  (cytoplasm)
   Genes: CCM_04998
   Note: Included by getModelFromHomology

1113. leukotriene A4 hydrolase, EC 3.3.2.6
   H2O + leukotriene A4 <=> Delta(6)-trans,Delta(8)-cis-leukotriene B4  (cytoplasm)
   Genes: CCM_04998
   Note: Included by getModelFromHomology

1114. leukotriene A4 hydrolase, EC 3.3.2.6
   H2O + leukotriene A4 <=> leukotriene B4  (cytoplasm)
   Genes: CCM_04998
   Note: Included by getModelFromHomology

1115. NAD kinase, EC 2.7.1.86, 2.7.1.23
   ATP + NAD => ADP + H+ + NADP(+)  (cytoplasm)
   Genes: CCM_04929 or CCM_05592 or CCM_06179
   Note: Included by getModelFromHomology

1116. NAD nucleosidase nuclear, EC 3.5.1.-
   H2O + NAD => ADP-ribose + H+ + nicotinamide  (cytoplasm)
   Genes: CCM_04691 or CCM_05955 or CCM_01648 or CCM_05249
   Note: Included by getModelFromHomology

1117. nicotinamidase, EC 3.5.1.19
   H2O + nicotinamide => ammonium + nicotinate  (cytoplasm)
   Genes: CCM_04993
   Note: Included by getModelFromHomology

1118. NADH dehydrogenase, cytosolic/mitochondrial, EC 1.6.5.9
   H+ + NADH + ubiquinone-6 => NAD + ubiquinol-6  (cytoplasm)
   Genes: CCM_00400 or CCM_09437
   Note: Included by getModelFromHomology

1119. NADH kinase, EC 2.7.1.86, 2.7.1.23
   ATP + NADH => ADP + H+ + NADPH  (cytoplasm)
   Genes: CCM_06179
   Note: Included by getModelFromHomology

1120. nicotinamide-nucleotide adenylyltransferase, EC 2.7.7.18, 2.7.7.1
   ATP + H+ + NMN => diphosphate + NAD  (cytoplasm)
   Genes: CCM_01141 or CCM_02189 or CCM_06858
   Note: Included by getModelFromHomology

1121. nucleoside diphosphatase, EC 3.6.1.42, 3.6.1.5
   GDP + H2O => GMP + H+ + phosphate  (cytoplasm)
   Genes: CCM_00441 or CCM_07752
   Note: Included by getModelFromHomology

1122. nucleoside diphosphatase, EC 3.6.1.42, 3.6.1.5
   H2O + UDP => H+ + phosphate + UMP  (cytoplasm)
   Genes: CCM_00441 or CCM_07752
   Note: Included by getModelFromHomology

1123. nucleoside diphosphate kinase, EC 2.7.4.6
   ATP + GDP => ADP + GTP  (cytoplasm)
   Genes: CCM_07126
   Note: Included by getModelFromHomology

1124. nucleoside diphosphate kinase, EC 2.7.4.6
   ATP + IDP => ADP + ITP  (cytoplasm)
   Genes: CCM_07126
   Note: Included by getModelFromHomology

1125. nucleoside diphosphate kinase, EC 2.7.4.6
   ATP + dIDP <=> ADP + dITP  (cytoplasm)
   Genes: CCM_07126
   Note: Included by getModelFromHomology

1126. nucleoside-diphosphate kinase (ATP:UDP), EC 2.7.4.6
   ATP + UDP => ADP + UTP  (cytoplasm)
   Genes: CCM_07126
   Note: Included by getModelFromHomology

1127. CTP synthase (NH3), EC 6.3.4.2
   ammonium + ATP + UTP => ADP + CTP + 2 H+ + phosphate  (cytoplasm)
   Genes: CCM_03686
   Note: Included by getModelFromHomology

1128. galactose-1-phosphate uridylyltransferase, EC 2.7.7.12
   alpha-D-galactose 1-phosphate + H+ + UTP => diphosphate + UDP-D-galactose  (cytoplasm)
   Genes: CCM_08634 or CCM_09317
   Note: Included by getModelFromHomology

1129. nucleoside triphosphatase, EC 3.6.1.5
   H2O + UTP => H+ + phosphate + UDP  (cytoplasm)
   Genes: CCM_00441 or CCM_07752
   Note: intersect reactions between C. militaris and yeast based on KEGGID

1130. orotidine-5'-phosphate decarboxylase, EC 4.1.1.23
   H+ + orotidine 5'-(dihydrogen phosphate) => CO2 + UMP  (cytoplasm)
   Genes: CCM_05256
   Note: Included by getModelFromHomology

1131. phenylalanyl-tRNA synthetase, EC 6.1.1.20
   ATP + L-phenylalanine + tRNA(Phe) => AMP + diphosphate + Phe-tRNA(Phe)  (cytoplasm)
   Genes: (CCM_06198 and CCM_07403) or CCM_04421
   Note: Included by getModelFromHomology

1132. Phytosphingosine phosphate lyase, EC 4.1.2.27
   phytosphingosine 1-phosphate => 2-hydroxyhexadecanal + O-phosphoethanolamine  (cytoplasm)
   Genes: CCM_01057
   Note: Included by getModelFromHomology

1133. porphobilinogen synthase, EC 4.2.1.24
   2 5-aminolevulinate => H+ + 2 H2O + porphobilinogen  (cytoplasm)
   Genes: CCM_00935
   Note: Included by getModelFromHomology

1134. hydroxymethylbilane synthase, EC 2.5.1.61
   H2O + 4 porphobilinogen => 4 ammonium + preuroporphyrinogen  (cytoplasm)
   Genes: CCM_01870 or CCM_09407
   Note: Included by getModelFromHomology

1135. uroporphyrinogen-III synthase, EC 4.2.1.75
   preuroporphyrinogen => H2O + uroporphyrinogen III  (cytoplasm)
   Genes: CCM_01233
   Note: intersect reactions between C. militaris and yeast based on KEGGID

1136. uroporphyrinogen decarboxylase (uroporphyrinogen III), EC 4.1.1.37
   4 H+ + uroporphyrinogen III => 4 CO2 + coproporphyrinogen III  (cytoplasm)
   Genes: CCM_06673
   Note: Included by getModelFromHomology

1137. coproporphyrinogen oxidase (O2 required), EC 1.3.3.3
   coproporphyrinogen III + 2 H+ + oxygen => 2 CO2 + 2 H2O + protoporphyrinogen  (cytoplasm)
   Genes: CCM_07483
   Note: Included by getModelFromHomology

1138. uroporphyrinogen decarboxylase (uroporphyrinogen III), EC 4.1.1.37
   4 H+ + uroporphyrinogen III => 4 CO2 + coproporphyrinogen III  (cytoplasm)
   Genes: CCM_06673
   Note: NGAM rxns yeast model

1139. uroporphyrinogen-III synthase, EC 4.2.1.75
   preuroporphyrinogen => H2O + uroporphyrinogen III  (cytoplasm)
   Genes: CCM_01233
   Note: NGAM rxns yeast model

1140. pyridoxamine 5'-phosphate oxidase, EC 1.4.3.5
   H2O + oxygen + pyridoxamine 5'-phosphate => ammonium + hydrogen peroxide + pyridoxal 5'-phosphate  (cytoplasm)
   Genes: CCM_04235
   Note: Included by getModelFromHomology

1141. pyridoxine 5'-phosphate oxidase, EC 1.4.3.5
   oxygen + pyridoxine 5'-phosphate <=> hydrogen peroxide + pyridoxal 5'-phosphate  (cytoplasm)
   Genes: CCM_04235
   Note: Included by getModelFromHomology

1142. pyridoxine oxidase, EC 1.4.3.5
   oxygen + pyridoxine => hydrogen peroxide + pyridoxal  (cytoplasm)
   Genes: CCM_04235
   Note: Included by getModelFromHomology

1143. pyridoxal oxidase, EC 1.4.3.5
   ammonium + 2 H2O + 0.5 oxygen + pyridoxal => 2 hydrogen peroxide + pyridoxamine  (cytoplasm)
   Genes: CCM_04235
   Note: Included by getModelFromHomology

1144. sulfate adenylyltransferase, EC 2.7.7.4
   ATP + H+ + sulphate => 5'-adenylyl sulfate + diphosphate  (cytoplasm)
   Genes: CCM_06434
   Note: Included by getModelFromHomology

1145. adenylyl-sulfate kinase, EC 2.7.1.25
   5'-adenylyl sulfate + ATP => 3'-phospho-5'-adenylyl sulfate + ADP + H+  (cytoplasm)
   Genes: CCM_06642
   Note: Included by getModelFromHomology

1146. valyl-tRNA synthetase, EC 6.1.1.9
   ATP + L-valine + tRNA(Val) => AMP + diphosphate + Val-tRNA(Val)  (cytoplasm)
   Genes: CCM_06387
   Note: Included by getModelFromHomology

1147. DGPP phosphatase (1-16:0, 2-16:1), vacuolar membrane, EC 3.1.3.4, 3.1.3.81, 3.1.3.-
   H2O + 1,2-diacylglycerol 3-diphosphate (1-16:0, 2-16:1) => H+ + phosphate + phosphatidate (1-16:0, 2-16:1)  (cytoplasm)
   Genes: CCM_01708
   Note: Included by getModelFromHomology

1148. DGPP phosphatase (1-16:1, 2-16:1), vacuolar membrane, EC 3.1.3.4, 3.1.3.81, 3.1.3.-
   H2O + 1,2-diacylglycerol 3-diphosphate (1-16:1, 2-16:1) => H+ + phosphate + phosphatidate (1-16:1, 2-16:1)  (cytoplasm)
   Genes: CCM_01708
   Note: Included by getModelFromHomology

1149. DGPP phosphatase (1-18:0, 2-16:1), vacuolar membrane, EC 3.1.3.4, 3.1.3.81, 3.1.3.-
   H2O + 1,2-diacylglycerol 3-diphosphate (1-18:0, 2-16:1) => H+ + phosphate + phosphatidate (1-18:0, 2-16:1)  (cytoplasm)
   Genes: CCM_01708
   Note: Included by getModelFromHomology

1150. DGPP phosphatase (1-18:1, 2-16:1), vacuolar membrane, EC 3.1.3.4, 3.1.3.81, 3.1.3.-
   H2O + 1,2-diacylglycerol 3-diphosphate (1-18:1, 2-16:1) => H+ + phosphate + phosphatidate (1-18:1, 2-16:1)  (cytoplasm)
   Genes: CCM_01708
   Note: Included by getModelFromHomology

1151. DGPP phosphatase (1-16:0, 2-18:1), vacuolar membrane, EC 3.1.3.4, 3.1.3.81, 3.1.3.-
   H2O + 1,2-diacylglycerol 3-diphosphate (1-16:0, 2-18:1) => H+ + phosphate + phosphatidate (1-16:0, 2-18:1)  (cytoplasm)
   Genes: CCM_01708
   Note: Included by getModelFromHomology

1152. DGPP phosphatase (1-16:1, 2-18:1), vacuolar membrane, EC 3.1.3.4, 3.1.3.81, 3.1.3.-
   H2O + 1,2-diacylglycerol 3-diphosphate (1-16:1, 2-18:1) => H+ + phosphate + phosphatidate (1-16:1, 2-18:1)  (cytoplasm)
   Genes: CCM_01708
   Note: Included by getModelFromHomology

1153. DGPP phosphatase (1-18:0, 2-18:1), vacuolar membrane, EC 3.1.3.4, 3.1.3.81, 3.1.3.-
   H2O + 1,2-diacylglycerol 3-diphosphate (1-18:0, 2-18:1) => H+ + phosphate + phosphatidate (1-18:0, 2-18:1)  (cytoplasm)
   Genes: CCM_01708
   Note: Included by getModelFromHomology

1154. DGPP phosphatase (1-18:1, 2-18:1), vacuolar membrane, EC 3.1.3.4, 3.1.3.81, 3.1.3.-
   H2O + 1,2-diacylglycerol 3-diphosphate (1-18:1, 2-18:1) => H+ + phosphate + phosphatidate (1-18:1, 2-18:1)  (cytoplasm)
   Genes: CCM_01708
   Note: Included by getModelFromHomology

1155. lysoPA phosphatase (18:0), cytoplasm, EC 3.1.3.4, 3.1.3.81, 3.1.3.-
   H2O + 1-acyl-sn-glycerol 3-phosphate (18:0) => phosphate + 1-monoglyceride (18:0)  (cytoplasm)
   Genes: CCM_01708 or CCM_04317
   Note: Included by getModelFromHomology

1156. lysoPA phosphatase (18:1), cytoplasm, EC 3.1.3.4, 3.1.3.81, 3.1.3.-
   H2O + 1-acyl-sn-glycerol 3-phosphate (18:1) => phosphate + 1-monoglyceride (18:1)  (cytoplasm)
   Genes: CCM_01708 or CCM_04317
   Note: Included by getModelFromHomology

1157. 2-dehydropantoate 2-reductase, EC 1.1.1.169
   H+ + NADPH + 2-dehydropantoate => NADP(+) + (R)-pantoate  (cytoplasm)
   Genes: CCM_01607 or CCM_04984 or CCM_06420
   Note: intersect reactions between C. militaris and yeast based on KEGGID

1158. 3',5'-cyclic-nucleotide phosphodiesterase, EC 3.1.4.53
   H2O + 3',5'-cyclic GMP => GMP + H+  (cytoplasm)
   Genes: CCM_02664
   Note: intersect reactions between C. militaris and yeast based on KEGGID

1159. 5-formethyltetrahydrofolate cyclo-ligase, EC 6.3.3.2
   ATP + 5-formyltetrahydrofolic acid => 5,10-methenyl-THF + ADP + phosphate  (cytoplasm)
   Genes: CCM_06760
   Note: intersect reactions between C. militaris and yeast based on KEGGID

1160. adenylate cyclase, EC 4.6.1.1
   ATP => diphosphate + 3',5'-cyclic AMP  (cytoplasm)
   Genes: CCM_06928
   Note: intersect reactions between C. militaris and yeast based on KEGGID

1161. 3',5'-cyclic-nucleotide phosphodiesterase, EC 3.1.4.17, 3.1.4.53
   H2O + 3',5'-cyclic AMP => AMP + H+  (cytoplasm)
   Genes: CCM_02664
   Note: intersect reactions between C. militaris and yeast based on KEGGID

1162. arabinose reductase, EC 1.1.1.-, 1.1.1.21
   H+ + NADPH + L-arabinose => NADP(+) + L-arabinitol  (cytoplasm)
   Genes: CCM_03850 or CCM_06364
   Note: intersect reactions between C. militaris and yeast based on KEGGID

1163. ATP adenylyltransferase, EC 2.7.7.5, 2.7.7.53
   ADP + ATP + H+ => phosphate + P(1),P(4)-bis(5'-adenosyl) tetraphosphate  (cytoplasm)
   Genes: CCM_02703 or CCM_02754
   Note: intersect reactions between C. militaris and yeast based on KEGGID

1164. Ap4A hydrolase, EC 3.6.1.29
   H2O + P(1),P(4)-bis(5'-adenosyl) tetraphosphate <=> 2 ADP + 2 H+  (cytoplasm)
   Genes: CCM_08215 or CCM_04282
   Note: intersect reactions between C. militaris and yeast based on KEGGID

1165. deoxyribokinase, EC 2.7.1.15
   ATP + 2-deoxy-D-ribose => ADP + H+ + 2-deoxy-D-ribose 5-phosphate  (cytoplasm)
   Genes: CCM_05337
   Note: intersect reactions between C. militaris and yeast based on KEGGID

1166. inositol-1,4,5-triphosphate 6-kinase, nucleus, EC 2.7.1.151
   ATP + H+ + 1D-myo-inositol 1,4,5-trisphosphate => ADP + 1D-myo-inositol 1,4,5,6-tetrakisphosphate  (cytoplasm)
   Genes: CCM_08832
   Note: intersect reactions between C. militaris and yeast based on KEGGID

1167. inositol-1,4,5,6- tetrakisphosphate 3-kinase, nucleus, EC 2.7.1.151
   ATP + H+ + 1D-myo-inositol 1,4,5,6-tetrakisphosphate => ADP + myo-inositol 1,3,4,5,6-pentakisphosphate  (cytoplasm)
   Genes: CCM_08832
   Note: intersect reactions between C. militaris and yeast based on KEGGID

1168. kynurenine 3-monooxygenase, EC 1.14.13.9
   H+ + L-kynurenine + NADPH + oxygen => 3-hydroxy-L-kynurenine + H2O + NADP(+)  (cytoplasm)
   Genes: CCM_06016
   Note: intersect reactions between C. militaris and yeast based on KEGGID

1169. 3-hydroxy-L-kynurenine hydrolase, EC 3.7.1.3
   3-hydroxy-L-kynurenine + H2O => 3-hydroxyanthranilate + L-alanine  (cytoplasm)
   Genes: CCM_02834
   Note: Included by getModelFromHomology

1170. 3-hydroxyanthranilate 3,4-dioxygenase, EC 1.13.11.6
   3-hydroxyanthranilate + oxygen => 2-amino-3-carboxymuconate-6-semialdehyde + H+  (cytoplasm)
   Genes: CCM_02219
   Note: Included by getModelFromHomology

1171. L-hydroxyproline reductase (NADP), EC 1.5.1.2
   1-pyrroline-3-hydroxy-5-carboxylic acid + 2 H+ + NADPH => L-proline + NADP(+)  (cytoplasm)
   Genes: CCM_01522
   Note: intersect reactions between C. militaris and yeast based on KEGGID

1172. prolyl-tRNA synthetase, EC 6.1.1.15
   ATP + L-proline + tRNA(Pro) => AMP + diphosphate + H+ + Pro-tRNA(Pro)  (cytoplasm)
   Genes: CCM_00895 or CCM_01939 or CCM_06645 or CCM_07973
   Note: Included by getModelFromHomology

1173. mannose-1-phosphate guanylyltransferase, EC 2.7.7.13
   D-mannose 1-phosphate + GTP + H+ => diphosphate + GDP-alpha-D-mannose  (cytoplasm)
   Genes: CCM_08766
   Note: intersect reactions between C. militaris and yeast based on KEGGID

1174. alpha 1,2-mannosyltransferase, EC 2.4.1.-
   beta-D-mannosyldiacetylchitobiosyldiphosphodolichol + GDP-alpha-D-mannose => alpha-D-mannosyl-beta-D-mannosyldiacetylchitobiosyldiphosphodolichol + GDP + H+  (cytoplasm)
   Genes: CCM_05617 or CCM_00008 or CCM_09112 or CCM_01179
   Note: Included by getModelFromHomology

1175. nucleoside diphosphatase, EC 3.6.1.5
   ADP + H2O => AMP + H+ + phosphate  (cytoplasm)
   Genes: CCM_00441 or CCM_07752
   Note: intersect reactions between C. militaris and yeast based on KEGGID

1176. nucleoside diphosphatase, EC 3.6.1.5
   H2O + IDP => H+ + IMP + phosphate  (cytoplasm)
   Genes: CCM_00441 or CCM_07752
   Note: intersect reactions between C. militaris and yeast based on KEGGID

1177. phosphopantothenoylcysteine decarboxylase, EC 4.1.1.36
   H+ + N-[(R)-4-phosphonopantothenoyl]-L-cysteine => CO2 + pantetheine 4'-phosphate  (cytoplasm)
   Genes: CCM_02182
   Note: intersect reactions between C. militaris and yeast based on KEGGID

1178. sirohydrochlorin ferrochetalase, EC 1.3.1.76, 4.99.1.4
   iron(2+) + sirohydrochlorin => 3 H+ + siroheme  (cytoplasm)
   Genes: CCM_04648
   Note: intersect reactions between C. militaris and yeast based on KEGGID

1179. trehalose-phosphatase, EC 2.4.1.15, 3.1.3.12
   H2O + alpha,alpha-trehalose 6-phosphate => phosphate + trehalose  (cytoplasm)
   Genes: CCM_01167 or CCM_06849 or CCM_09241
   Note: intersect reactions between C. militaris and yeast based on KEGGID

1180. alpha,alpha-trehalase, EC 3.2.1.28
   H2O + trehalose => 2 D-glucose  (cytoplasm)
   Genes: CCM_01904 or CCM_05550 or CCM_07064 or CCM_08782
   Note: Included by getModelFromHomology

1181. xylose reductase, EC 1.1.1.-, 1.1.1.21
   H+ + NADPH + D-xylose => NADP(+) + xylitol  (cytoplasm)
   Genes: CCM_03850 or CCM_06364
   Note: intersect reactions between C. militaris and yeast based on KEGGID

1182. xylitol dehydrogenase (D-xyulose-forming), EC 1.1.1.9
   NAD + xylitol => D-xylulose + H+ + NADH  (cytoplasm)
   Genes: CCM_03621 or CCM_05393 or CCM_06561 or CCM_06993
   Note: Included by getModelFromHomology

1183. xylulokinase, EC 2.7.1.17
   ATP + D-xylulose => ADP + D-xylulose 5-phosphate + H+  (cytoplasm)
   Genes: CCM_09684
   Note: intersect reactions between C. militaris and yeast based on KEGGID

1184. pyrroline-5-carboxylate reductase, EC 1.5.1.2
   1-pyrroline-5-carboxylate + 2 H+ + NADPH => L-proline + NADP(+)  (cytoplasm)
   Genes: CCM_01522
   Note: essential reactions for C. militaris growth

1185. sulfate adenylyltransferase (ADP), EC 2.7.7.5, 2.7.7.53
   ADP + H+ + sulphate => 5'-adenylyl sulfate + phosphate  (cytoplasm)
   Genes: CCM_06642
   Note: essential reactions for C. militaris growth

1186. trans-2-enoyl-CoA reductase (n-C26:0CoA), EC 1.3.1.93
   H+ + NADPH + trans-hexacos-2-enoyl-CoA => NADP(+) + hexacosanoyl-CoA  (cytoplasm)
   Genes: CCM_05177
   Note: essential reactions for C. militaris growth

1187. 5'-nucleotidase (AMP)
   AMP + H2O => adenosine + phosphate  (cytoplasm)
   Genes: CCM_02831 or CCM_04317 or CCM_00246 or CCM_06504
   Note: essential reactions for C. militaris growth

1188. bicarbonate formation
   CO2 + H2O <=> bicarbonate + H+  (cytoplasm)
   Note: essential reactions for C. militaris growth

1189. cmt_lactose-1_c
   H2O + Lactose => D-galactose + D-glucose  (cytoplasm)
   Genes: CCM_02883 or CCM_03817 or CCM_05296 or CCM_08207 or CCM_08698
   Note: essential reactions for C. militaris growth

1190. galactokinase, EC 2.7.1.6
   ATP + D-galactose => ADP + alpha-D-galactose 1-phosphate + H+  (cytoplasm)
   Genes: CCM_00637
   Note: Included by getModelFromHomology

1191. cmt_lactose-2_c
   UDP + Lactose => D-glucose + UDP-D-galactose  (cytoplasm)
   Note: essential reactions for C. militaris growth

1192. cmt_arabinose-1_c
   ATP + D-arabinose => ADP + D-Arabinose 5-phosphate  (cytoplasm)
   Note: essential reactions for C. militaris growth

1193. raffinose invertase, EC 5.3.1.16
   raffinose => D-fructose + melibiose  (extracellular)
   Genes: CCM_01437
   Note: Included by getModelFromHomology

1194. acid phosphatase (secreted), EC 3.1.3.2
   FMN + H2O => phosphate + riboflavin  (extracellular)
   Genes: CCM_07556 or CCM_09635
   Note: intersect reactions between C. militaris and yeast based on KEGGID

1195. thiamin phosphatase, EC 3.1.3.2
   H2O + TMP => phosphate + thiamine  (extracellular)
   Genes: CCM_03826 or CCM_05625 or CCM_07556 or CCM_09478 or CCM_09635
   Note: intersect reactions between C. militaris and yeast based on KEGGID

1196. bicarbonate formation
   CO2 + H2O <=> bicarbonate + H+  (extracellular)
   Note: essential reactions for C. militaris growth

1197. 1-pyrroline-5-carboxylate dehydrogenase, EC 1.2.1.88
   1-pyrroline-5-carboxylate + 2 H2O + NAD <=> H+ + L-glutamate + NADH  (mitochondrion)
   Genes: CCM_06901
   Note: Included by getModelFromHomology

1198. acteylornithine transaminase, EC 2.6.1.11
   2-acetamido-5-oxopentanoate + L-glutamate => 2-oxoglutarate + N(2)-acetyl-L-ornithine  (mitochondrion)
   Genes: CCM_00296 or CCM_02890 or CCM_08964
   Note: Included by getModelFromHomology

1199. homocitrate synthase, EC 2.3.3.14
   2-oxoglutarate + acetyl-CoA + H2O => CoA + H+ + homocitrate  (mitochondrion)
   Genes: CCM_06007
   Note: Included by getModelFromHomology

1200. 2-methylcitrate dehydratase, EC 4.2.1.36
   homocitrate <=> but-1-ene-1,2,4-tricarboxylic acid + H2O  (mitochondrion)
   Genes: CCM_01191 or CCM_01579 or CCM_07793
   Note: Included by getModelFromHomology

1201. homoacontinate hydratase, EC 4.2.1.36
   but-1-ene-1,2,4-tricarboxylic acid + H2O <=> homoisocitrate  (mitochondrion)
   Genes: CCM_07793
   Note: Included by getModelFromHomology

1202. homoisocitrate dehydrogenase, EC 1.1.1.87
   homoisocitrate + NAD => 2-oxoadipic acid + CO2 + H+ + NADH  (mitochondrion)
   Genes: CCM_06018
   Note: Included by getModelFromHomology

1203. isoleucine transaminase, EC 2.6.1.42
   2-oxoglutarate + L-isoleucine <=> (S)-3-methyl-2-oxopentanoate + L-glutamate  (mitochondrion)
   Genes: CCM_04689 or CCM_06850 or CCM_09580
   Note: Included by getModelFromHomology

1204. glutamyl-tRNA synthetase, EC 6.1.1.17
   ATP + L-glutamate + tRNA(Glu) => AMP + diphosphate + Glu-tRNA(Glu)  (mitochondrion)
   Genes: CCM_00895 or CCM_01939 or CCM_07973 or CCM_09428
   Note: Included by getModelFromHomology

1205. L-alanine transaminase, EC 2.6.1.2
   2-oxoglutarate + L-alanine <=> L-glutamate + pyruvate  (mitochondrion)
   Genes: CCM_04522
   Note: Included by getModelFromHomology

1206. leucine transaminase, EC 2.6.1.42
   2-oxoglutarate + L-leucine <=> 4-methyl-2-oxopentanoate + L-glutamate  (mitochondrion)
   Genes: CCM_04689 or CCM_06850 or CCM_09580
   Note: Included by getModelFromHomology

1207. N-acteylglutamate synthase, EC 2.3.1.1, 2.3.1.35
   acetyl-CoA + L-glutamate => CoA + H+ + N-acetyl-L-glutamate  (mitochondrion)
   Genes: CCM_02941 or CCM_03230
   Note: Included by getModelFromHomology

1208. acetylglutamate kinase, EC 1.2.1.38, 2.7.2.8
   ATP + N-acetyl-L-glutamate => ADP + N-acetyl-L-gamma-glutamyl phosphate  (mitochondrion)
   Genes: CCM_06281 or CCM_09169
   Note: Included by getModelFromHomology

1209. N-acetyl-g-glutamyl-phosphate reductase, EC 1.2.1.38, 2.7.2.8
   H+ + N-acetyl-L-gamma-glutamyl phosphate + NADPH => 2-acetamido-5-oxopentanoate + NADP(+) + phosphate  (mitochondrion)
   Genes: CCM_06281 or CCM_09169
   Note: Included by getModelFromHomology

1210. aldehyde dehydrogenase (acetaldehyde, NADP), EC 1.2.1.4, 1.2.1.5
   acetaldehyde + H2O + NADP(+) => acetate + 2 H+ + NADPH  (mitochondrion)
   Genes: CCM_02203 or CCM_05384 or CCM_05450 or CCM_08195
   Note: Included by getModelFromHomology

1211. acetyl-CoA synthetase, EC 6.2.1.1
   acetate + ATP + CoA => acetyl-CoA + AMP + diphosphate  (mitochondrion)
   Genes: CCM_01284 or CCM_01488 or CCM_08870 or CCM_09041
   Note: Included by getModelFromHomology

1212. 2-isopropylmalate synthase, EC 2.3.3.13
   3-methyl-2-oxobutanoate + acetyl-CoA + H2O => 2-isopropylmalate + CoA + H+  (mitochondrion)
   Genes: CCM_05863
   Note: Included by getModelFromHomology

1213. acetyl-CoA ACP transacylase
   acetyl-CoA + ACP1 <=> acetyl-ACP + CoA  (mitochondrion)
   Genes: CCM_00603 or CCM_01282 or CCM_01518 or CCM_01946 or CCM_01947 or CCM_02374 or CCM_02997 or CCM_04722 or CCM_08016 or CCM_08018 or CCM_08261 or CCM_09042 or CCM_09346
   Note: Included by getModelFromHomology

1214. B-ketoacyl-ACP synthase (acetoacetyl-ACP), EC 2.3.1.41
   acetyl-ACP + carboxyacetyl-ACP + H+ => CO2 + ACP1 + acetoacetyl-ACP  (mitochondrion)
   Genes: CCM_00603 or CCM_01518 or CCM_09346 or (CCM_01811 and CCM_08237)
   Note: Included by getModelFromHomology

1215. malonyl-CoA-ACP transacylase, EC 2.3.1.39
   malonyl-CoA + ACP1 <=> carboxyacetyl-ACP + CoA  (mitochondrion)
   Genes: CCM_00603 or CCM_01282 or CCM_01518 or CCM_01946 or CCM_01947 or CCM_02374 or CCM_02997 or CCM_04722 or CCM_08016 or CCM_08018 or CCM_08261 or CCM_09042 or CCM_09164 or CCM_09346
   Note: intersect reactions between C. militaris and yeast based on KEGGID

1216. B-ketoacyl-ACP synthase (3-oxo-hexanoyl-ACP), EC 2.3.1.41
   carboxyacetyl-ACP + H+ + butanoyl-ACP => CO2 + ACP1 + 3-oxo-hexanoyl-ACP  (mitochondrion)
   Genes: CCM_00603 or CCM_01518 or CCM_09346 or (CCM_01811 and CCM_08237)
   Note: Included by getModelFromHomology

1217. B-ketoacyl-ACP synthase (3-oxo-octanoyl-ACP), EC 2.3.1.41
   carboxyacetyl-ACP + H+ + hexanoyl-ACP => CO2 + ACP1 + 3-oxo-octanoyl-ACP  (mitochondrion)
   Genes: CCM_00603 or CCM_01518 or CCM_09346 or (CCM_01811 and CCM_08237)
   Note: Included by getModelFromHomology

1218. acetyl-CoA C-acetyltransferase, EC 2.3.1.9
   2 acetyl-CoA => acetoacetyl-CoA + CoA  (mitochondrion)
   Genes: CCM_05367 or CCM_07659
   Note: Included by getModelFromHomology

1219. hydroxymethylglutaryl CoA synthase, EC 2.3.3.10
   acetoacetyl-CoA + acetyl-CoA + H2O => 3-hydroxy-3-methylglutaryl-CoA + CoA + H+  (mitochondrion)
   Genes: CCM_00310
   Note: Included by getModelFromHomology

1220. acetyl-Coa carboxylase, EC 6.4.1.2, 6.3.4.14
   acetyl-CoA + ATP + bicarbonate => ADP + H+ + malonyl-CoA + phosphate  (mitochondrion)
   Genes: CCM_09369
   Note: Included by getModelFromHomology

1221. citrate synthase, EC 2.3.3.1, 2.3.3.16
   acetyl-CoA + H2O + oxaloacetate => citrate + CoA + H+  (mitochondrion)
   Genes: CCM_05696 or CCM_08876
   Note: Included by getModelFromHomology

1222. citrate to cis-aconitate(3-), EC 4.2.1.3
   citrate <=> cis-aconitate + H2O  (mitochondrion)
   Genes: CCM_01191 or CCM_01579
   Note: Included by getModelFromHomology

1223. cis-aconitate(3-) to isocitrate, EC 4.2.1.3
   cis-aconitate + H2O <=> isocitrate  (mitochondrion)
   Genes: CCM_01191 or CCM_01579
   Note: Included by getModelFromHomology

1224. isocitrate dehydrogenase (NAD+), EC 1.1.1.41
   isocitrate + NAD => 2-oxoglutarate + CO2 + NADH  (mitochondrion)
   Genes: (CCM_04171 and CCM_00814) or CCM_09493
   Note: Included by getModelFromHomology

1225. L-erythro-4-hydroxyglutamate:2-oxoglutarate aminotransferase, EC 2.6.1.1
   2-oxoglutarate + erythro-4-hydroxy-L-glutamic acid => 4-hydroxy-2-oxoglutarate + L-glutamate  (mitochondrion)
   Genes: CCM_05388 or CCM_07489
   Note: Included by getModelFromHomology

1226. ornithine transacetylase, EC 2.3.1.1, 2.3.1.35
   L-glutamate + N(2)-acetyl-L-ornithine => N-acetyl-L-glutamate + ornithine  (mitochondrion)
   Genes: CCM_03230
   Note: Included by getModelFromHomology

1227. valine transaminase, EC 2.6.1.42
   2-oxoglutarate + L-valine <=> 3-methyl-2-oxobutanoate + L-glutamate  (mitochondrion)
   Genes: CCM_04689 or CCM_06850 or CCM_09580
   Note: Included by getModelFromHomology

1228. 3-methyl-2-oxobutanoate hydroxymethyltransferase, EC 2.1.2.11
   3-methyl-2-oxobutanoate + 5,10-methylenetetrahydrofolate + H2O => THF + 2-dehydropantoate  (mitochondrion)
   Genes: CCM_04063
   Note: intersect reactions between C. militaris and yeast based on KEGGID

1229. glycine hydroxymethyltransferase, EC 2.1.2.1
   L-serine + THF <=> 5,10-methylenetetrahydrofolate + H2O + L-glycine  (mitochondrion)
   Genes: CCM_00764 or CCM_01317
   Note: Included by getModelFromHomology

1230. methylenetetrahydrofolate dehydrogenase (NADP), EC 3.5.4.9, 6.3.4.3, 1.5.1.5
   5,10-methylenetetrahydrofolate + NADP(+) <=> 5,10-methenyl-THF + NADPH  (mitochondrion)
   Note: essential reactions for C. militaris growth

1231. methenyltetrahydrifikate cyclohydrolase, EC 3.5.4.9, 6.3.4.3, 1.5.1.5
   5,10-methenyl-THF + H2O <=> 10-formyl-THF + H+  (mitochondrion)
   Note: essential reactions for C. militaris growth

1232. formate-tetrahydrofolate ligase, EC 3.5.4.9, 6.3.4.3, 1.5.1.5
   ATP + formate + THF <=> 10-formyl-THF + ADP + phosphate  (mitochondrion)
   Note: essential reactions for C. militaris growth

1233. 5-aminolevulinate synthase, EC 2.3.1.37
   H+ + L-glycine + succinyl-CoA => 5-aminolevulinate + CO2 + CoA  (mitochondrion)
   Genes: CCM_01504
   Note: Included by getModelFromHomology

1234. glycine-cleavage complex (lipoylprotein), EC 1.4.4.2, 1.8.1.4, 2.1.2.10
   H+ + L-glycine + lipoylprotein => CO2 + S(8)-aminomethyldihydrolipoylprotein  (mitochondrion)
   Genes: CCM_04861
   Note: intersect reactions between C. militaris and yeast based on KEGGID

1235. glycine-cleavage complex (lipoylprotein), EC 1.4.4.2, 1.8.1.4, 2.1.2.10
   THF + S(8)-aminomethyldihydrolipoylprotein => 5,10-methylenetetrahydrofolate + ammonium + dihydrolipoylprotein  (mitochondrion)
   Genes: CCM_01222 or CCM_04861 or CCM_06828 or CCM_09406
   Note: essential reactions for C. militaris growth

1236. glycine-cleavage complex (lipoylprotein), EC 1.4.4.2, 1.8.1.4, 2.1.2.10
   NAD + dihydrolipoylprotein => H+ + NADH + lipoylprotein  (mitochondrion)
   Genes: CCM_01222
   Note: intersect reactions between C. militaris and yeast based on KEGGID

1237. glycine-cleavage complex (lipoylprotein), EC 1.4.4.2, 1.8.1.4, 2.1.2.10
   NAD + dihydrolipoylprotein => H+ + NADH + lipoylprotein  (mitochondrion)
   Genes: CCM_01222
   Note: NGAM rxns yeast model

1238. glycine-cleavage complex (lipoylprotein), EC 1.4.4.2, 1.8.1.4, 2.1.2.10
   THF + S(8)-aminomethyldihydrolipoylprotein => 5,10-methylenetetrahydrofolate + ammonium + dihydrolipoylprotein  (mitochondrion)
   Genes: CCM_01222 or CCM_04861 or CCM_06828 or CCM_09406
   Note: NGAM rxns yeast model

1239. glycine-cleavage complex (lipoamide), EC 1.4.4.2, 1.8.1.4, 2.1.2.10
   H+ + L-glycine + lipoamide => CO2 + S(8)-aminomethyldihydrolipoamide  (mitochondrion)
   Genes: CCM_01222 or CCM_04861 or CCM_06828 or CCM_09406
   Note: essential reactions for C. militaris growth

1240. glycine-cleavage system (lipoamide), EC 1.4.4.2, 1.8.1.4, 2.1.2.10
   THF + S(8)-aminomethyldihydrolipoamide => 5,10-methylenetetrahydrofolate + ammonium + dihydrolipoamide  (mitochondrion)
   Genes: CCM_01222 or CCM_04861 or CCM_06828 or CCM_09406
   Note: essential reactions for C. militaris growth

1241. glycine-cleavage complex (lipoamide), EC 1.2.4.2, 1.4.4.2, 1.8.1.4, 2.1.2.10, 2.3.1.61
   dihydrolipoamide + NAD => H+ + lipoamide + NADH  (mitochondrion)
   Genes: CCM_01205 and CCM_01222 and CCM_07430
   Note: Included by getModelFromHomology

1242. oxoglutarate dehydrogenase (lipoamide), EC 1.2.4.2, 1.8.1.4, 2.3.1.61
   2-oxoglutarate + H+ + lipoamide => CO2 + S(8)-succinyldihydrolipoamide  (mitochondrion)
   Genes: CCM_01205 and CCM_01222 and CCM_07430
   Note: Included by getModelFromHomology

1243. oxoglutarate dehydrogenase (dihydrolipoamide S-succinyltransferase), EC 1.2.4.2, 1.8.1.4, 2.3.1.61
   CoA + S(8)-succinyldihydrolipoamide => dihydrolipoamide + succinyl-CoA  (mitochondrion)
   Genes: CCM_01205 and CCM_01222 and CCM_07430
   Note: Included by getModelFromHomology

1244. succinate-CoA ligase (ADP-forming), EC 6.2.1.5
   ADP + phosphate + succinyl-CoA => ATP + CoA + succinate  (mitochondrion)
   Genes: (CCM_09028 and CCM_05757) or CCM_07140
   Note: Included by getModelFromHomology

1245. fumarate reductase, EC 1.3.1.6
   FADH2 + fumarate <=> FAD + succinate  (mitochondrion)
   Genes: CCM_07675
   Note: Included by getModelFromHomology

1246. succinate dehydrogenase (ubiquinone-6), EC 1.3.5.1
   succinate + ubiquinone-6 <=> fumarate + ubiquinol-6  (mitochondrion)
   Genes: CCM_00099 or CCM_02366 or CCM_07146 or CCM_09238
   Note: essential reactions for C. militaris growth

1247. fumarase, EC 4.2.1.2
   fumarate + H2O <=> (S)-malate  (mitochondrion)
   Genes: CCM_03450
   Note: Included by getModelFromHomology

1248. malate dehydrogenase, EC 1.1.1.37
   (S)-malate + NAD <=> H+ + NADH + oxaloacetate  (mitochondrion)
   Genes: CCM_05260 or CCM_05784 or CCM_05876
   Note: Included by getModelFromHomology

1249. 2-methylcitrate synthase, EC 2.3.3.1
   H2O + oxaloacetate + propionyl-CoA => 2-methylcitrate + CoA + H+  (mitochondrion)
   Genes: CCM_03132 or CCM_05696 or CCM_08876
   Note: Included by getModelFromHomology

1250. aconitase, EC 4.2.1.79
   2-methylcitrate <=> (2S,3R)-3-hydroxybutane-1,2,3-tricarboxylic acid  (mitochondrion)
   Genes: CCM_00810
   Note: Included by getModelFromHomology

1251. methylisocitrate lyase, EC 4.1.3.30
   (2S,3R)-3-hydroxybutane-1,2,3-tricarboxylic acid => pyruvate + succinate  (mitochondrion)
   Genes: CCM_05551 or CCM_05661
   Note: Included by getModelFromHomology

1252. 2-aceto-2-hydroxybutanoate synthase, EC 2.2.1.6
   2-oxobutanoate + H+ + pyruvate => (S)-2-acetyl-2-hydroxybutanoate + CO2  (mitochondrion)
   Genes: CCM_08845 and CCM_00646
   Note: Included by getModelFromHomology

1253. ketol-acid reductoisomerase (2-aceto-2-hydroxybutanoate), EC 1.1.1.86
   (S)-2-acetyl-2-hydroxybutanoate + H+ + NADPH => (2R,3R)-2,3-dihydroxy-3-methylpentanoate + NADP(+)  (mitochondrion)
   Genes: CCM_01982
   Note: Included by getModelFromHomology

1254. dihydroxy-acid dehydratase (2,3-dihydroxy-3-methylpentanoate), EC 4.2.1.9
   (2R,3R)-2,3-dihydroxy-3-methylpentanoate => (S)-3-methyl-2-oxopentanoate + H2O  (mitochondrion)
   Genes: CCM_03718 or CCM_05878 or CCM_09118
   Note: Included by getModelFromHomology

1255. aldehyde dehydrogenase (indole-3-acetaldehyde, NADP), EC 1.2.1.4, 1.2.1.5
   H2O + indol-3-ylacetaldehyde + NADP(+) => 2 H+ + indole-3-acetate + NADPH  (mitochondrion)
   Genes: CCM_05126 or CCM_08195 or CCM_08475
   Note: Included by getModelFromHomology

1256. isocitrate dehydrogenase (NADP+), peroxisomal, EC 1.1.1.42
   isocitrate + NADP(+) => 2-oxoglutarate + CO2 + NADPH  (mitochondrion)
   Genes: CCM_08506
   Note: Included by getModelFromHomology

1257. malic enzyme (NADP), EC 1.1.1.38
   (S)-malate + NADP(+) => CO2 + NADPH + pyruvate  (mitochondrion)
   Genes: CCM_07785 or CCM_08301
   Note: Included by getModelFromHomology

1258. acetolactate synthase, EC 2.2.1.6
   H+ + 2 pyruvate => 2-acetyllactic acid + CO2  (mitochondrion)
   Genes: CCM_08845 and CCM_00646
   Note: Included by getModelFromHomology

1259. acetohydroxy acid isomeroreductase, EC 1.1.1.86
   2-acetyllactic acid + H+ + NADPH => (R)-2,3-dihydroxy-3-methylbutanoate + NADP(+)  (mitochondrion)
   Genes: CCM_01982
   Note: Included by getModelFromHomology

1260. dihydroxy-acid dehydratase (2,3-dihydroxy-3-methylbutanoate), EC 4.2.1.9
   (R)-2,3-dihydroxy-3-methylbutanoate => 3-methyl-2-oxobutanoate + H2O  (mitochondrion)
   Genes: CCM_03718 or CCM_05878 or CCM_09118
   Note: Included by getModelFromHomology

1261. pyruvate dehydrogenase, EC 1.2.4.1, 1.8.1.4, 2.3.1.12
   CoA + NAD + pyruvate => acetyl-CoA + CO2 + NADH  (mitochondrion)
   Note: essential reactions for C. militaris growth

1262. aspartate transaminase, EC 2.6.1.1
   L-glutamate + oxaloacetate => 2-oxoglutarate + L-aspartate  (mitochondrion)
   Genes: CCM_05388 or CCM_07489
   Note: intersect reactions between C. militaris and yeast based on KEGGID

1263. Aspartyl-tRNA synthetase, EC 6.1.1.12
   ATP + L-aspartate + tRNA(Asp) => AMP + Asp-tRNA(Asp) + diphosphate  (mitochondrion)
   Genes: CCM_01094 or CCM_02981 or CCM_03248
   Note: Included by getModelFromHomology

1264. malate dehydrogenase, EC 1.1.1.37
   (S)-malate + NAD <=> H+ + NADH + oxaloacetate  (mitochondrion)
   Genes: CCM_05260 or CCM_05784 or CCM_05876
   Note: NGAM rxns yeast model

1265. malic enzyme (NAD), EC 1.1.1.38
   (S)-malate + NAD => CO2 + NADH + pyruvate  (mitochondrion)
   Genes: CCM_07785 or CCM_08301
   Note: Included by getModelFromHomology

1266. 2-deoxy-D-arabino-heptulosonate 7-phosphate synthetase, EC 2.5.1.54
   D-erythrose 4-phosphate + H2O + phosphoenolpyruvate => 7-phospho-2-dehydro-3-deoxy-D-arabino-heptonic acid + phosphate  (mitochondrion)
   Genes: CCM_05313 or CCM_05988 or CCM_06156
   Note: Included by getModelFromHomology

1267. 2-oxo-4-methyl-3-carboxypentanoate decarboxylation, EC 2.6.1.42
   (2S)-2-isopropyl-3-oxosuccinate + H+ => 4-methyl-2-oxopentanoate + CO2  (mitochondrion)
   Genes: CCM_04689 or CCM_06850 or CCM_09580
   Note: Included by getModelFromHomology

1268. adenylate kinase, EC 2.7.4.10, 2.7.4.3
   AMP + ATP => 2 ADP  (mitochondrion)
   Genes: CCM_03940 or CCM_04983 or CCM_07479
   Note: Included by getModelFromHomology

1269. adenylate kinase (GTP), EC 2.7.4.10
   AMP + GTP <=> ADP + GDP  (mitochondrion)
   Genes: CCM_07479
   Note: Included by getModelFromHomology

1270. mitochondrial alcohol dehydrogenase, EC 1.1.1.1
   acetaldehyde + H+ + NADH => ethanol + NAD  (mitochondrion)
   Genes: CCM_00356 or CCM_00451 or CCM_01942 or CCM_02484 or CCM_03363 or CCM_04357 or CCM_04723 or CCM_05747 or CCM_05807 or CCM_07377 or CCM_07863 or CCM_08262 or CCM_08721
   Note: Included by getModelFromHomology

1271. aldehyde dehydrogenase (2-methylbutanol, NAD), EC 1.1.1.1, 1.1.1.284, 1.1.1.-
   2-methylbutanal + H+ + NADH => 2-methylbutanol + NAD  (mitochondrion)
   Genes: CCM_02484 or CCM_09050
   Note: Included by getModelFromHomology

1272. aldehyde dehydrogenase (2-phenylethanol, NAD), EC 1.1.1.1, 1.1.1.284, 1.1.1.-
   H+ + NADH + phenylacetaldehyde => 2-phenylethanol + NAD  (mitochondrion)
   Genes: CCM_02484 or CCM_09050
   Note: Included by getModelFromHomology

1273. aldehyde dehydrogenase (acetylaldehyde, NAD), EC 1.2.1.5
   acetaldehyde + H2O + NAD => acetate + 2 H+ + NADH  (mitochondrion)
   Genes: CCM_03300 or CCM_05126 or CCM_05384 or CCM_05450 or CCM_07151 or CCM_07713 or CCM_08195 or CCM_08475
   Note: Included by getModelFromHomology

1274. aldehyde dehydrogenase (indole-3-acetaldehyde, NAD), EC 1.2.1.5
   H2O + indol-3-ylacetaldehyde + NAD => 2 H+ + indole-3-acetate + NADH  (mitochondrion)
   Genes: CCM_03300 or CCM_05126 or CCM_05384 or CCM_05450 or CCM_07151 or CCM_07713 or CCM_08195 or CCM_08475
   Note: Included by getModelFromHomology

1275. aldehyde dehydrogenase (isoamyl alcohol, NAD), EC 1.1.1.1, 1.1.1.284, 1.1.1.-
   3-methylbutanal + H+ + NADH => isoamylol + NAD  (mitochondrion)
   Genes: CCM_02484 or CCM_09050
   Note: Included by getModelFromHomology

1276. aldehyde dehydrogenase (isobutyl alcohol, NAD), EC 1.1.1.1, 1.1.1.284, 1.1.1.-
   H+ + isobutyraldehyde + NADH => isobutanol + NAD  (mitochondrion)
   Genes: CCM_02484 or CCM_09050
   Note: Included by getModelFromHomology

1277. aldehyde dehydrogenase (tryptophol, NAD), EC 1.1.1.1, 1.1.1.284, 1.1.1.-
   H+ + indol-3-ylacetaldehyde + NADH => NAD + tryptophol  (mitochondrion)
   Genes: CCM_02484 or CCM_09050
   Note: Included by getModelFromHomology

1278. Aminobutyraldehyde dehydrogenase, EC 1.2.1.5
   4-aminobutanal + H2O + NAD => gamma-aminobutyrate + 2 H+ + NADH  (mitochondrion)
   Genes: CCM_03300 or CCM_05126 or CCM_05384 or CCM_05450 or CCM_07151 or CCM_07713 or CCM_08195 or CCM_08475
   Note: Included by getModelFromHomology